Organism: Mus musculus
Category: Metabolite Pathway / Metabolic
Propagated by homology from SMP0033998

Summary
A triglyceride (TG, triacylglycerol, TAG, or triacylglyceride) is an ester derived from glycerol and three fatty acids. Triglycerides are the main constituents of body fat in humans and other animals, as well as vegetable fat. They are also present in the blood to enable the bidirectional transference of adipose fat and blood glucose from the liver, and are a major component of human skin oils (Wikipedia). De novo biosynthesis of triglycerides is also known as the phosphatidic acid pathway, and it is mainly associated with the liver and adipose tissue. All membrane-localized enzymes are coloured dark green in the image. First, dihydroxyacetone phosphate (or glycerone phosphate) from glycolysis is used by the cytosolic enzyme glycerol-3-phosphate dehydrogenase [NAD(+)] to synthesize sn-glycerol 3-phosphate. Second, the mitochondrial outer membrane enzyme glycerol-3-phosphate acyltransferase esterifies an acyl-group to the sn-1 position of sn-glycerol 3-phosphate to form 1-acyl-sn-glycerol 3-phosphate (lysophosphatidic acid or LPA). The next three steps are localized to the endoplasmic reticulum membrane. The enzyme 1-acyl-sn-glycerol-3-phosphate acyltransferase converts LPA into phosphatidic acid (1,2-diacyl-sn-glycerol 3-phosphate) by esterifying an acyl-group to the sn-2 position of the glycerol backbone. Next, magnesium-dependent phosphatidate phosphatase catalyzes the conversion of phosphatidic acid into diacylglycerol. Last, the enzyme diacylglycerol O-acyltransferase synthesizes triacylglycerol from diacylglycerol and a fatty acyl-CoA.

Reactions and transport
1. NADH + Dihydroxyacetone phosphate + Hydrogen Ion => NAD + Glycerol 3-phosphate; catalyst: Glycerol-3-phosphate dehydrogenase [NAD(+)], cytoplasmic (Gpd1)
2. Eicosanoyl-CoA + Glycerol 3-phosphate => Coenzyme A + LPA(20:0/0:0); catalyst: Glycerol-3-phosphate acyltransferase 1, mitochondrial (Gpam)
3. Transport: LPA(20:0/0:0) [Mitochondrial Outer Membrane] => LPA(20:0/0:0) [Endoplasmic Reticulum Membrane]
4. Anteisoheptadecanoyl-CoA + LPA(20:0/0:0) => Coenzyme A + PA(20:0/a-17:0); catalyst: 1-acyl-sn-glycerol-3-phosphate acyltransferase beta (Agpat2)
5. Water + PA(20:0/a-17:0) => DG(20:0/a-17:0/0:0) + Phosphate; catalyst: Phosphatidate phosphatase LPIN1 (Lpin1)
6. Anteisoheneicosanoyl-CoA + DG(20:0/a-17:0/0:0) => Coenzyme A + TG(20:0/a-17:0/a-21:0); catalyst: Diacylglycerol O-acyltransferase 1 (Dgat1)

Linked pathways
Glycolysis via Dihydroxyacetone phosphate

Proteins
Diacylglycerol O-acyltransferase 1 (Dgat1, Q9Z2A7); Glycerol-3-phosphate acyltransferase 1, mitochondrial (Gpam, Q61586); Phosphatidate phosphatase LPIN1 (Lpin1, Q91ZP3); 1-acyl-sn-glycerol-3-phosphate acyltransferase beta (Agpat2, Q8K3K7); Glycerol-3-phosphate dehydrogenase [NAD(+)], cytoplasmic (Gpd1, P13707)

Metabolites
Anteisoheneicosanoyl-CoA; Anteisoheptadecanoyl-CoA; Coenzyme A; DG(20:0/a-17:0/0:0); Dihydroxyacetone phosphate; Eicosanoyl-CoA; Glycerol 3-phosphate; Hydrogen Ion; LPA(20:0/0:0); NAD; NADH; PA(20:0/a-17:0); Phosphate; TG(20:0/a-17:0/a-21:0); Water

References
PMID 8944226, PMID 3027100, PMID 3755721, PMID 3015943, PMID 11792863, PMID 11138012, PMID 16141072

Pathway: De Novo Triacylglycerol Biosynthesis TG(20:0/a-17:0/a-21:0) (SMP0102005, PW103045)